One subsystem of Lactobacillus jensenii 269-3 (Tjmoutinho/Lactobacillus), a genome-scale metabolic model of Lactobacillus jensenii: 3 reactions and 3 genes.
The model file names no subsystems; reactions are grouped by the subsystem or pathway that their identifiers have in BiGG, VMH, KEGG or MetaCyc, so a group may be only a fragment of its pathway.

1. 4-hydroxy-5-phenyltetrahydro-1,3-oxazin-2-one:NAD+ oxidoreductase, EC 1.1.1.1
   NAD + 4-Hydroxy-5-phenyltetrahydro-1,3-oxazin-2-one <=> NADH + H+ + 5-Phenyl-1,3-oxazinane-2,4-dione  (cytosol)
   Genes: 596325_._3_._peg_._117 or 596325_._3_._peg_._1303 or 596325_._3_._peg_._748

2. alcophosphamide:NAD+ oxidoreductase, EC 1.1.1.1
   NADH + H+ + Aldophosphamide <=> NAD + Alcophosphamide  (cytosol)
   Genes: 596325_._3_._peg_._117 or 596325_._3_._peg_._1303 or 596325_._3_._peg_._748

3. 2-phenyl-1,3-propanediol monocarbamate:NAD+ oxidoreductase, EC 1.1.1.1
   NAD + 2-Phenyl-1,3-propanediol monocarbamate <=> NADH + H+ + 3-Carbamoyl-2-phenylpropionaldehyde  (cytosol)
   Genes: 596325_._3_._peg_._117 or 596325_._3_._peg_._1303 or 596325_._3_._peg_._748

Genes: 596325_._3_._peg_._117, 596325_._3_._peg_._1303, 596325_._3_._peg_._748

Subsystem: Drug metabolism - cytochrome P450